Cardiolipin Biosynthesis CL(16:0/20:4(5Z,8Z,11Z,14Z)/16:0/22:6(4Z,7Z,10Z,13Z,16Z,19Z)) (SMP0077504, PW078520)

Organism: Bos taurus
Category: Metabolic

Summary
Cardiolipin (CL) is an important component of the inner mitochondrial membrane where it constitutes about 20% of the total lipid composition. It is essential for the optimal function of numerous enzymes that are involved in mitochondrial energy metabolism. (Wikipedia) Cardiolipin biosynthesis occurs mainly in the mitochondria, but there also exists an alternative synthesis route for CDP-diacylglycerol that takes place in the endoplasmic reticulum. This second route may supplement this pathway. All membrane-localized enzymes are coloured dark green in the image. First, dihydroxyacetone phosphate (or glycerone phosphate) from glycolysis is used by the cytosolic enzyme glycerol-3-phosphate dehydrogenase [NAD(+)] to synthesize sn-glycerol 3-phosphate. Second, the mitochondrial outer membrane enzyme glycerol-3-phosphate acyltransferase esterifies an acyl-group to the sn-1 position of sn-glycerol 3-phosphate to form 1-acyl-sn-glycerol 3-phosphate (lysophosphatidic acid or LPA). Third, the enzyme 1-acyl-sn-glycerol-3-phosphate acyltransferase converts LPA into phosphatidic acid (PA or 1,2-diacyl-sn-glycerol 3-phosphate) by esterifying an acyl-group to the sn-2 position of the glycerol backbone. PA is then transferred to the inner mitochondrial membrane to continue cardiolipin synthesis. Fourth, magnesium-dependent phosphatidate cytidylyltransferase catalyzes the conversion of PA into CDP-diacylglycerol. Fifth, CDP-diacylglycerol--glycerol-3-phosphate 3-phosphatidyltransferase synthesizes phosphatidylglycerophosphate (PGP). Sixth, phosphatidylglycerophosphatase and protein-tyrosine phosphatase dephosphorylates PGP to form phosphatidylglycerol (PG). Last, cardiolipin synthase catalyzes the synthesis of cardiolipin by transferring a phosphatidyl group from a second CDP-diacylglycerol to PG. It requires a divalent metal cation cofactor.

Steps
1. NADH + Dihydroxyacetone phosphate + Hydrogen Ion => NAD + Glycerol 3-phosphate; catalysed by Glycerol-3-phosphate dehydrogenase [NAD(+)], cytoplasmic (GPD1)
2. Palmityl-CoA + Glycerol 3-phosphate => Coenzyme A + LPA(16:0/0:0); catalysed by Dihydroxyacetone phosphate acyltransferase (GNPAT)
3. Arachidonyl-CoA + LPA(16:0/0:0) => Coenzyme A + PA(16:0/20:4(5Z,8Z,11Z,14Z)); catalysed by 1-acyl-sn-glycerol-3-phosphate acyltransferase delta (AGPAT4)
4. Transport: PA(16:0/20:4(5Z,8Z,11Z,14Z)) [Mitochondrial Outer Membrane] => PA(16:0/20:4(5Z,8Z,11Z,14Z)) [Mitochondrial Inner Membrane]
5. Cytidine triphosphate + PA(16:0/20:4(5Z,8Z,11Z,14Z)) => CDP-DG(16:0/20:4(5Z,8Z,11Z,14Z)) + Pyrophosphate; catalysed by Phosphatidate cytidylyltransferase 2 (CDS2); EC 2.7.7.41
6. CDP-DG(16:0/20:4(5Z,8Z,11Z,14Z)) + Glycerol 3-phosphate => Cytidine monophosphate + PGP(16:0/20:4(5Z,8Z,11Z,14Z)); catalysed by CDP-diacylglycerol--glycerol-3-phosphate 3-phosphatidyltransferase, mitochondrial (PGS1); EC 2.7.8.5
7. Water + PGP(16:0/20:4(5Z,8Z,11Z,14Z)) => PG(16:0/20:4(5Z,8Z,11Z,14Z)) + Phosphate; catalysed by Protein tyrosine phosphatase, mitochondrial 1 (PTPMT1)
8. PG(16:0/20:4(5Z,8Z,11Z,14Z)) + CDP-DG(16:0/22:6(4Z,7Z,10Z,13Z,16Z,19Z)) => Cytidine monophosphate + CL(16:0/20:4(5Z,8Z,11Z,14Z)/16:0/22:6(4Z,7Z,10Z,13Z,16Z,19Z)); catalysed by CRLS1 protein (CRLS1)

Linked pathways
Glycolysis via Dihydroxyacetone phosphate

Proteins
Glycerol-3-phosphate dehydrogenase [NAD(+)], cytoplasmic (GPD1, Q5EA88); Phosphatidate cytidylyltransferase 2 (CDS2, A0JNC1); Dihydroxyacetone phosphate acyltransferase (GNPAT, A4IF87); CDP-diacylglycerol--glycerol-3-phosphate 3-phosphatidyltransferase, mitochondrial (PGS1, Q2KJ28); CRLS1 protein (CRLS1, A5PJS7); Protein tyrosine phosphatase, mitochondrial 1 (PTPMT1, Q2NKZ7); 1-acyl-sn-glycerol-3-phosphate acyltransferase delta (AGPAT4, Q5E9R2)

Metabolites
Arachidonyl-CoA; CDP-DG(16:0/20:4(5Z,8Z,11Z,14Z)); CDP-DG(16:0/22:6(4Z,7Z,10Z,13Z,16Z,19Z)); CL(16:0/20:4(5Z,8Z,11Z,14Z)/16:0/22:6(4Z,7Z,10Z,13Z,16Z,19Z)); Coenzyme A; Cytidine monophosphate; Cytidine triphosphate; Dihydroxyacetone phosphate; Glycerol 3-phosphate; Hydrogen Ion; LPA(16:0/0:0); NAD; NADH; PA(16:0/20:4(5Z,8Z,11Z,14Z)); PG(16:0/20:4(5Z,8Z,11Z,14Z)); PGP(16:0/20:4(5Z,8Z,11Z,14Z)); Palmityl-CoA; Phosphate; Pyrophosphate; Water